# Fructose and mannose metabolism - Brucella suis bv. 1
KEGG pathway bsf00051
Organism: Brucella suis bv. 1 (Prokaryotes > Bacteria > Alphaproteobacteria > Brucella)
Derived from the reference map by orthology, which does not show that the pathway is active here.
Class: Metabolism > Carbohydrate metabolism

## GDP-Man biosynthesis, Fru-6P => GDP-Man (module M01000, complete in this genome)
Step 1: D-Fructose 6-phosphate <=> D-Mannose 6-phosphate. D-Mannose 6-phosphate <=> D-Fructose 6-phosphate (R00772, EC 5.3.1.8). Catalysed by mannose-1-phosphate guanylyltransferase / mannose-6-phosphate isomerase: BSS2_II0330; mannose-6-phosphate isomerase: manA (BSS2_I0523).
Step 2: D-Mannose 6-phosphate <=> D-Mannose 1-phosphate (R01818, EC 5.4.2.8). Catalysed by phosphomannomutase: BSS2_I0521, BSS2_II0331.
Step 3: D-Mannose 1-phosphate => GDP-mannose. GTP + D-Mannose 1-phosphate <=> Diphosphate + GDP-mannose (R00885, EC 2.7.7.13). Catalysed by mannose-1-phosphate guanylyltransferase: BSS2_I0522; mannose-1-phosphate guanylyltransferase / mannose-6-phosphate isomerase: BSS2_II0330.

## GDP-L-Fuc biosynthesis, GDP-Man => GDP-L-Fuc (module M01016, complete in this genome)
Step 1: GDP-mannose => GDP-4-dehydro-6-deoxy-D-mannose. GDP-mannose <=> GDP-4-dehydro-6-deoxy-D-mannose + H2O (R00888, EC 4.2.1.47). Catalysed by GDPmannose 4,6-dehydratase: gmd (BSS2_I0509), BSS2_II0400.
Step 2: GDP-4-dehydro-6-deoxy-D-mannose => GDP-L-fucose. GDP-L-fucose + NADP+ <=> GDP-4-dehydro-6-deoxy-D-mannose + NADPH + H+ (R05692, EC 1.1.1.271). Catalysed by GDP-L-fucose synthase: BSS2_II0399.

## Further reactions
D-Fructose => D-Fructose 6-phosphate. ATP + D-Fructose <=> ADP + D-Fructose 6-phosphate (R00760, EC 2.7.1.4). Catalysed by fructokinase: cscK (BSS2_I0113).
D-Fructose 1,6-bisphosphate => D-Fructose 6-phosphate. D-Fructose 1,6-bisphosphate + H2O <=> D-Fructose 6-phosphate + Orthophosphate (R00762, EC 3.1.3.11). Catalysed by fructose-1,6-bisphosphatase I: fbp (BSS2_II0826); fructose-1,6-bisphosphatase II / sedoheptulose-1,7-bisphosphatase: glpX (BSS2_I1240).
D-Fructose 1,6-bisphosphate <=> D-Glyceraldehyde 3-phosphate. D-Fructose 1,6-bisphosphate <=> Glycerone phosphate + D-Glyceraldehyde 3-phosphate (R01068, EC 4.1.2.13). Catalysed by fructose-bisphosphate aldolase, class II: fbaA (BSS2_II0825).
D-Glyceraldehyde 3-phosphate <=> Glycerone phosphate (R01015, EC 5.3.1.1). Catalysed by triosephosphate isomerase (TIM): tpiA (BSS2_I1107).
D-Fructose 1-phosphate <=> Glycerone phosphate + D-Glyceraldehyde (R02568, EC 4.1.2.13). Catalysed by fructose-bisphosphate aldolase, class II: fbaA.
D-Mannose => D-Mannose 6-phosphate. Protein N(pi)-phospho-L-histidine + D-Mannose <=> Protein histidine + D-Mannose 6-phosphate (R02630, EC 2.7.1.191). Catalysed by mannose PTS system EIIA component: BSS2_I2028.
2,4-Diketo-3-deoxy-L-fuconate => (S)-Lactate. 2,4-Diketo-3-deoxy-L-fuconate + H2O <=> (S)-Lactate + Pyruvate (R10691, EC 3.7.1.26). Catalysed by 2,4-didehydro-3-deoxy-L-rhamnonate hydrolase: BSS2_I0236.
alpha-D-Glucose <=> D-Fructose (R00878, EC 5.3.1.5). Catalysed by xylose isomerase: xylA (BSS2_I0531).
L-Fuculose 1-phosphate => (S)-Lactaldehyde + Glycerone phosphate. L-Fuculose 1-phosphate <=> Glycerone phosphate + (S)-Lactaldehyde (R02262, EC 4.1.2.17). Catalysed by L-fuculose-phosphate aldolase: BSS2_II1053.
L-Fuconate => 2-Dehydro-3-deoxy-L-fuconate. L-Fuconate <=> 2-Dehydro-3-deoxy-L-fuconate + H2O (R03688, EC 4.2.1.68). Catalysed by L-fuconate dehydratase: BSS2_I0237.
2-Dehydro-3-deoxy-L-fuconate => 2,4-Diketo-3-deoxy-L-fuconate. 2-Dehydro-3-deoxy-L-fuconate + NAD+ <=> 2,4-Diketo-3-deoxy-L-fuconate + NADH + H+ (R10690, EC 1.1.1.434). Catalysed by 2-dehydro-3-deoxy-L-fuconate 4-dehydrogenase: BSS2_I0235.
alpha-L-Fucopyranose <=> beta-L-Fucopyranose (R10764, EC 5.1.3.29). Catalysed by L-fucose mutarotase: fucU (BSS2_I1299).
D-Mannitol 1-phosphate <=> Mannitol. D-Mannitol 1-phosphate + H2O <=> Mannitol + Orthophosphate (R02167, EC 3.1.3.22). Catalysed by mannitol-1-/sugar-/sorbitol-6-phosphatase: BSS2_I0843.

## Modules complete in this genome
GDP-L-Fuc biosynthesis, GDP-Man => GDP-L-Fuc (M01016)
GDP-Man biosynthesis, Fru-6P => GDP-Man (M01000)
